A KEGG organism pathway
Organism: Streptomyces sp. SAT1 (Prokaryotes > Bacteria > Actinomycetota > Streptomyces)
Genes are placed on KEGG's reference pathway by orthology. The organism may not use every step.

Genes:
* A8713_18565: DNA-directed RNA polymerase subunit beta [K03043; EC 2.7.7.6]
* A8713_18570: DNA-directed RNA polymerase subunit beta' [K03046; EC 2.7.7.6]
* A8713_18815: DNA-directed RNA polymerase subunit alpha [K03040; EC 2.7.7.6]
* A8713_05015: DNA-directed RNA polymerase subunit omega [K03060; EC 2.7.7.6]

This pathway is RNA polymerase - Streptomyces sp. SAT1.
KEGG pathway strt03020
Class: Genetic Information Processing > Transcription
